Folate biosynthesis - Leisingera sp. NJS201
KEGG pathway lev00790
Organism: Leisingera sp. NJS201 (Prokaryotes > Bacteria > Alphaproteobacteria > Leisingera)
Projected from a reference pathway through KEGG orthologs, so not all of it need apply to this organism.
Class: Metabolism > Metabolism of cofactors and vitamins

Molybdenum cofactor biosynthesis, GTP => molybdenum cofactor (module M00880, complete in this genome):
1) GTP => (8S)-3',8-Cyclo-7,8-dihydroguanosine 5'-triphosphate. GTP + S-Adenosyl-L-methionine + Reduced acceptor <=> (8S)-3',8-Cyclo-7,8-dihydroguanosine 5'-triphosphate + 5'-Deoxyadenosine + L-Methionine + Acceptor (R09394, EC 4.1.99.22). Catalysed by GTP 3',8-cyclase: moaA (ETW23_06720).
2) (8S)-3',8-Cyclo-7,8-dihydroguanosine 5'-triphosphate => Precursor Z. (8S)-3',8-Cyclo-7,8-dihydroguanosine 5'-triphosphate + H2O <=> Precursor Z + Diphosphate (R11372, EC 4.6.1.17). Catalysed by cyclic pyranopterin monophosphate synthase: moaC (ETW23_10100).
3) Precursor Z => Molybdopterin. Precursor Z + 2 Thiocarboxy-[sulfur-carrier protein] <=> Molybdopterin + 2 Sulfur-carrier protein (R09395, EC 2.8.1.12). Catalysed by molybdopterin synthase catalytic subunit: ETW23_16490.
4) Molybdopterin => Adenylated molybdopterin. ATP + Molybdopterin <=> Diphosphate + Adenylated molybdopterin (R09726, EC 2.7.7.75). Catalysed by molybdopterin adenylyltransferase: moaB (ETW23_16380).
5) Adenylated molybdopterin => Molybdoenzyme molybdenum cofactor. Adenylated molybdopterin + Molybdate <=> Molybdoenzyme molybdenum cofactor + AMP + H2O (R09735, EC 2.10.1.1). Catalysed by molybdopterin molybdotransferase: ETW23_16295.

Tetrahydrofolate biosynthesis, GTP => THF (module M00126, partly present):
1) GTP => Formamidopyrimidine nucleoside triphosphate. GTP + H2O <=> Formamidopyrimidine nucleoside triphosphate (R00428, EC 3.5.4.16). Catalysed by GTP cyclohydrolase IB: ETW23_12840.
2) Formamidopyrimidine nucleoside triphosphate => 2,5-Diaminopyrimidine nucleoside triphosphate. Formamidopyrimidine nucleoside triphosphate + H2O <=> 2,5-Diaminopyrimidine nucleoside triphosphate + Formate (R05046, EC 3.5.4.16). Catalysed by GTP cyclohydrolase IB: ETW23_12840.
3) 2,5-Diaminopyrimidine nucleoside triphosphate <=> 2,5-Diamino-6-(5'-triphosphoryl-3',4'-trihydroxy-2'-oxopentyl)-amino-4-oxopyrimidine (R05048, EC 3.5.4.16). Catalysed by GTP cyclohydrolase IB: ETW23_12840.
4) 2,5-Diamino-6-(5'-triphosphoryl-3',4'-trihydroxy-2'-oxopentyl)-amino-4-oxopyrimidine => 7,8-Dihydroneopterin 3'-triphosphate. 7,8-Dihydroneopterin 3'-triphosphate + H2O <=> 2,5-Diamino-6-(5'-triphosphoryl-3',4'-trihydroxy-2'-oxopentyl)-amino-4-oxopyrimidine (R04639, EC 3.5.4.16). Catalysed by GTP cyclohydrolase IB: ETW23_12840.
5) 7,8-Dihydroneopterin 3'-triphosphate => Dihydroneopterin phosphate. Reaction R04638. No gene is listed for this step.
6) Dihydroneopterin phosphate => 7,8-Dihydroneopterin. Reaction R04621. No gene is listed for this step.
7) 7,8-Dihydroneopterin => 6-(Hydroxymethyl)-7,8-dihydropterin. 7,8-Dihydroneopterin <=> Glycolaldehyde + 6-(Hydroxymethyl)-7,8-dihydropterin (R03504, EC 4.1.2.25). Catalysed by 7,8-dihydroneopterin aldolase/epimerase/oxygenase: ETW23_04810.
8) 6-(Hydroxymethyl)-7,8-dihydropterin => 6-Hydroxymethyl-7,8-dihydropterin diphosphate. ATP + 6-(Hydroxymethyl)-7,8-dihydropterin <=> AMP + 6-Hydroxymethyl-7,8-dihydropterin diphosphate (R03503, EC 2.7.6.3). Catalysed by 2-amino-4-hydroxy-6-hydroxymethyldihydropteridine diphosphokinase: folK (ETW23_18125).
9) From the product of step 7: 6-(Hydroxymethyl)-7,8-dihydropterin => Dihydropteroate. 6-(Hydroxymethyl)-7,8-dihydropterin + 4-Aminobenzoate <=> Dihydropteroate + H2O (R03066, EC 2.5.1.15). Catalysed by dihydropteroate synthase: folP (ETW23_04815).
10) From the product of step 8: 6-Hydroxymethyl-7,8-dihydropterin diphosphate => Dihydropteroate. 6-Hydroxymethyl-7,8-dihydropterin diphosphate + 4-Aminobenzoate <=> Diphosphate + Dihydropteroate (R03067, EC 2.5.1.15). Catalysed by dihydropteroate synthase: folP.
11) Dihydropteroate => Dihydrofolate. ATP + Dihydropteroate + L-Glutamate <=> ADP + Orthophosphate + Dihydrofolate (R02237, EC 6.3.2.12, 6.3.2.17). Catalysed by dihydrofolate synthase / folylpolyglutamate synthase: ETW23_21535.
12) Dihydrofolate <=> Tetrahydrofolate. Tetrahydrofolate + NAD+ <=> Dihydrofolate + NADH + H+ (R00936, EC 1.5.1.3). Catalysed by dihydrofolate reductase: ETW23_12125. Alternatively: Tetrahydrofolate + NADP+ <=> Dihydrofolate + NADPH + H+ (R00939, EC 1.5.1.3). Catalysed by dihydrofolate reductase: ETW23_12125.

PreQ1 biosynthesis, GTP => 7-Aminomethyl-7-deazaguanine (module M00988, partly present):
1) GTP => Formamidopyrimidine nucleoside triphosphate. Reaction R00428 (ETW23_12840), as in step 1 of module M00126.
2) Formamidopyrimidine nucleoside triphosphate => 2,5-Diaminopyrimidine nucleoside triphosphate. Reaction R05046 (ETW23_12840), as in step 2 of module M00126.
3) 2,5-Diaminopyrimidine nucleoside triphosphate => 2,5-Diamino-6-(5'-triphosphoryl-3',4'-trihydroxy-2'-oxopentyl)-amino-4-oxopyrimidine. Reaction R05048 (ETW23_12840), as in step 3 of module M00126.
4) 2,5-Diamino-6-(5'-triphosphoryl-3',4'-trihydroxy-2'-oxopentyl)-amino-4-oxopyrimidine => 7,8-Dihydroneopterin 3'-triphosphate. Reaction R04639 (ETW23_12840), as in step 4 of module M00126.
5) 7,8-Dihydroneopterin 3'-triphosphate => 6-Carboxy-5,6,7,8-tetrahydropterin. 7,8-Dihydroneopterin 3'-triphosphate + H2O <=> 6-Carboxy-5,6,7,8-tetrahydropterin + Acetaldehyde + Triphosphate (R09959, EC 4.1.2.50). Catalysed by 6-pyruvoyltetrahydropterin/6-carboxytetrahydropterin synthase: queD (ETW23_07965).
6) 6-Carboxy-5,6,7,8-tetrahydropterin => 7-Carboxy-7-carbaguanine. Reaction R10002. No gene is listed for this step.
7) 7-Carboxy-7-carbaguanine => 7-Cyano-7-carbaguanine. 2 ATP + Ammonia + 7-Carboxy-7-carbaguanine <=> 2 AMP + 2 Diphosphate + 7-Cyano-7-carbaguanine (R09978, EC 6.3.4.20). Catalysed by 7-cyano-7-deazaguanine synthase: queC (ETW23_07970).
8) 7-Cyano-7-carbaguanine => 7-Aminomethyl-7-carbaguanine. 7-Aminomethyl-7-carbaguanine + 2 NADP+ <=> 7-Cyano-7-carbaguanine + 2 NADPH + 2 H+ (R07605, EC 1.7.1.13). Catalysed by 7-cyano-7-deazaguanine reductase: queF (ETW23_07955).

Further reactions:
  GTP => 2,5-Diamino-6-(5-phospho-D-ribosylamino)pyrimidin-4(3H)-one. GTP + 4 H2O <=> Formate + 2,5-Diamino-6-(5-phospho-D-ribosylamino)pyrimidin-4(3H)-one + 2 Orthophosphate (R00425, EC 3.5.4.25). Catalysed by GTP cyclohydrolase II: ribA (ETW23_21005); 3,4-dihydroxy 2-butanone 4-phosphate synthase / GTP cyclohydrolase II: ribB (ETW23_05590).
  7,8-Dihydroneopterin 3'-triphosphate => 6-Pyruvoyltetrahydropterin. 7,8-Dihydroneopterin 3'-triphosphate <=> 6-Pyruvoyltetrahydropterin + Triphosphate (R04286, EC 4.2.3.12). Catalysed by 6-pyruvoyltetrahydropterin/6-carboxytetrahydropterin synthase: queD.
  7,8-Dihydroneopterin => 7,8-Dihydroxanthopterin. 7,8-Dihydroneopterin + Oxygen <=> 7,8-Dihydroxanthopterin + Formate + Glycolaldehyde (R11037, EC 1.13.11.81). Catalysed by 7,8-dihydroneopterin aldolase/epimerase/oxygenase: ETW23_04810.
  7,8-Dihydroneopterin <=> 7,8-Dihydromonapterin (R11073, EC 5.1.99.8). Catalysed by 7,8-dihydroneopterin aldolase/epimerase/oxygenase: ETW23_04810.
  Dihydrofolate <=> Folate. Dihydrofolate + NAD+ <=> Folate + NADH + H+ (R02235, EC 1.5.1.3). Catalysed by dihydrofolate reductase: ETW23_12125.
  Folate => Tetrahydrofolate. Tetrahydrofolate + 2 NAD+ <=> Folate + 2 NADH + 2 H+ (R00937, EC 1.5.1.3). Catalysed by dihydrofolate reductase: ETW23_12125.
  Tetrahydrofolate <=> THF-L-glutamate. ATP + Tetrahydrofolate + L-Glutamate <=> ADP + Orthophosphate + THF-L-glutamate (R00942, EC 6.3.2.17). Catalysed by dihydrofolate synthase / folylpolyglutamate synthase: ETW23_21535.
  Folate => Tetrahydrofolate. Tetrahydrofolate + 2 NADP+ <=> Folate + 2 NADPH + 2 H+ (R00940, EC 1.5.1.3). Catalysed by dihydrofolate reductase: ETW23_12125.
  Dihydrofolate <=> Folate. Dihydrofolate + NADP+ <=> Folate + NADPH + H+ (R02236, EC 1.5.1.3). Catalysed by dihydrofolate reductase: ETW23_12125.
  4a-Hydroxytetrahydrobiopterin => Dihydrobiopterin. 4a-Hydroxytetrahydrobiopterin <=> Dihydrobiopterin + H2O (R04734, EC 4.2.1.96). Catalysed by 4a-hydroxytetrahydrobiopterin dehydratase: ETW23_02200.
  7,8-Dihydrobiopterin => Tetrahydrobiopterin. Tetrahydrobiopterin + NADP+ <=> 7,8-Dihydrobiopterin + NADPH + H+ (R11765, EC 1.5.1.3). Catalysed by dihydrofolate reductase: ETW23_12125.
  Molybdoenzyme molybdenum cofactor => Guanylyl molybdenum cofactor. Molybdoenzyme molybdenum cofactor + GTP <=> Guanylyl molybdenum cofactor + Diphosphate (R11581, EC 2.7.7.77). Catalysed by molybdenum cofactor guanylyltransferase: mobA (ETW23_16305).
  Molybdoenzyme molybdenum cofactor => Cytidylyl molybdenum cofactor. Molybdoenzyme molybdenum cofactor + CTP <=> Cytidylyl molybdenum cofactor + Diphosphate (R11582, EC 2.7.7.76). Catalysed by molybdenum cofactor cytidylyltransferase: ETW23_07205, ETW23_10995.
  4-Amino-4-deoxychorismate => 4-Aminobenzoate. 4-Amino-4-deoxychorismate <=> 4-Aminobenzoate + Pyruvate (R05553, EC 4.1.3.38). Catalysed by 4-amino-4-deoxychorismate lyase: ETW23_13475.
  THF-polyglutamate <=> THF-polyglutamate. ATP + THF-polyglutamate(n) + L-Glutamate <=> ADP + Orthophosphate + THF-polyglutamate(n+1) (R04241, EC 6.3.2.17). Catalysed by dihydrofolate synthase / folylpolyglutamate synthase: ETW23_21535.

Compounds on the reference map, across all species:
GTP; Tetrahydrofolate; 5-Phospho-alpha-D-ribose 1-diphosphate; 4-Hydroxybenzoate; Chorismate; Glycolaldehyde; Dihydrobiopterin; Tetrahydrobiopterin; Dihydrofolate; Folate; 4-Aminobenzoate; Sepiapterin; Dihydropteroate; 5,6,7,8-Tetrahydromethanopterin; 6-(Hydroxymethyl)-7,8-dihydropterin; 2,5-Diamino-6-(5-phospho-D-ribosylamino)pyrimidin-4(3H)-one; Pyrimidodiazepine; 7,8-Dihydrobiopterin; THF-polyglutamate; 6-Pyruvoyltetrahydropterin; 6-Lactoyl-5,6,7,8-tetrahydropterin; 6-Hydroxymethyl-7,8-dihydropterin diphosphate; 7,8-Dihydroneopterin; 7,8-Dihydroneopterin 3'-triphosphate; Formamidopyrimidine nucleoside triphosphate; 2,5-Diaminopyrimidine nucleoside triphosphate; Molybdopterin; Dihydroneopterin phosphate; Neopterin; 7,8-Dihydromethanopterin; 2,5-Diamino-6-(5'-triphosphoryl-3',4'-trihydroxy-2'-oxopentyl)-amino-4-oxopyrimidine; Biopterin; THF-L-glutamate; 4-Amino-4-deoxychorismate; 4a-Hydroxytetrahydrobiopterin; 7-Cyano-7-carbaguanine; 7-Aminomethyl-7-carbaguanine; Molybdoenzyme molybdenum cofactor; Precursor Z; Tetrahydrosarcinapterin; Adenylated molybdopterin; Guanylyl molybdenum cofactor; 6-Carboxy-5,6,7,8-tetrahydropterin; 7-Carboxy-7-carbaguanine; L-threo-Tetrahydrobiopterin; 4-(beta-D-Ribofuranosyl)aniline 5'-phosphate; N-[(7,8-Dihydropterin-6-yl)methyl]-4-(beta-D-ribofuranosyl)aniline 5'-phosphate; 7,8-Dihydroneopterin 2'-phosphate; 7,8-Dihydroneopterin 2',3'-cyclic phosphate; 5,6,7,8-Tetrahydromonapterin; 7,8-Dihydromonapterin; 7,8-Dihydroxanthopterin; 7,8-Dihydromonapterin 3'-triphosphate; 4-(beta-D-Ribofuranosyl)phenol 5'-phosphate; (8S)-3',8-Cyclo-7,8-dihydroguanosine 5'-triphosphate; Cytidylyl molybdenum cofactor; Thio-molybdenum cofactor; 6-(1'-Hydroxy-2'-oxopropyl)-tetrahydropterin

Modules complete in this genome:
  Molybdenum cofactor biosynthesis, GTP => molybdenum cofactor (M00880)

Related pathways:
  Purine metabolism; Benzoate degradation; Phenylalanine, tyrosine and tryptophan biosynthesis; One carbon pool by folate; Methane metabolism
